One subsystem of 1261065.4 (emmamglass/Gardnerella_Pangenome), a genome-scale metabolic model of Gardnerella vaginalis JCP8070: 5 reactions and 4 genes.
The model file names no subsystems; reactions are grouped by the subsystem or pathway that their identifiers have in BiGG, VMH, KEGG or MetaCyc, so a group may be only a fragment of its pathway.
The model names genes by KEGG entries, such as gvg:HMPREF0421_20336. These are probably homologs, not this organism's own genes.

1. PYRIDOXINE-4-DEHYDROGENASE-RXN, EC 1.1.1.65
   Pyridoxol + NADP ⇌ Pyridoxal + NADPH + H+  (cytosol)
   Genes: gvg:HMPREF0421_20336

2. O-Phospho-4-hydroxy-L-threonine phospho-lyase (adding water), EC 4.2.3.1
   4-(Phosphonooxy)-threonine + H2O → 4-Hydroxy-L-threonine + Phosphate  (cytosol)
   Genes: gvh:HMPREF9231_0704

3. R07456
   Pyridoxal phosphate + L-Glutamate → L-Glutamine + Glyceraldehyde3-phosphate + D-Ribulose5-phosphate  (cytosol)
   Genes: gvh:HMPREF9231_0651 or gvg:HMPREF0421_20919

4. Pyridoxal 5-Phosphate Synthase
   L-Glutamine + Glyceraldehyde3-phosphate + D-Ribulose5-phosphate → 3 H2O + Phosphate + Pyridoxal phosphate + L-Glutamate + H+  (cytosol)

5. pyridoxal-5'-phosphate phosphohydrolase, EC 3.1.3.74
   Pyridoxal phosphate + H2O → Pyridoxal + Phosphate  (cytosol)

Subsystem: Vitamin B6 metabolism